Lactobacillus reuteri strain 1366 (Tjmoutinho/Lactobacillus): Inositol phosphate metabolism
Organism: Limosilactobacillus reuteri
3 reactions and 2 genes.
The model file names no subsystems; reactions are grouped by the subsystem or pathway that their identifiers have in BiGG, VMH, KEGG or MetaCyc, so a group may be only a fragment of its pathway.

1. 1D-myo-Inositol 1-phosphate phosphohydrolase (rxn00881_c), EC 3.1.3.25
   H2O + Inositol 1-phosphate → Phosphate + L-Inositol  (cytosol)
   Genes: 1598_._291_._peg_._308

2. 1D-myo-Inositol 4-phosphate phosphohydrolase (rxn00882_c), EC 3.1.3.25
   H2O + Inositol 4-phosphate → Phosphate + L-Inositol  (cytosol)
   Genes: 1598_._291_._peg_._308

3. 3D-(3,5/4)-Trihydroxycyclohexane-1,2-dione acylhydrolase (decyclizing) (rxn12147_c), EC 3.7.1.-, 3.7.1.22
   H2O + DKDI → H+ + 5-Deoxy glucuronic acid  (cytosol)
   Genes: 1598_._291_._peg_._1394

Genes: 1598_._291_._peg_._308, 1598_._291_._peg_._1394